Cardiolipin Biosynthesis CL(i-14:0/17:0/i-18:0/i-24:0) (SMP0317602)

Organism: Mus musculus
Category: Metabolite Pathway / Metabolic

Summary:
Cardiolipin (CL) is an important component of the inner mitochondrial membrane where it constitutes about 20% of the total lipid composition. It is essential for the optimal function of numerous enzymes that are involved in mitochondrial energy metabolism (Wikipedia). Cardiolipin biosynthesis occurs mainly in the mitochondria, but there also exists an alternative synthesis route for CDP-diacylglycerol that takes place in the endoplasmic reticulum. This second route may supplement this pathway. All membrane-localized enzymes are coloured dark green in the image. First, dihydroxyacetone phosphate (or glycerone phosphate) from glycolysis is used by the cytosolic enzyme glycerol-3-phosphate dehydrogenase [NAD(+)] to synthesize sn-glycerol 3-phosphate. Second, the mitochondrial outer membrane enzyme glycerol-3-phosphate acyltransferase esterifies an acyl-group to the sn-1 position of sn-glycerol 3-phosphate to form 1-acyl-sn-glycerol 3-phosphate (lysophosphatidic acid or LPA). Third, the enzyme 1-acyl-sn-glycerol-3-phosphate acyltransferase converts LPA into phosphatidic acid (PA or 1,2-diacyl-sn-glycerol 3-phosphate) by esterifying an acyl-group to the sn-2 position of the glycerol backbone. PA is then transferred to the inner mitochondrial membrane to continue cardiolipin synthesis. Fourth, magnesium-dependent phosphatidate cytidylyltransferase catalyzes the conversion of PA into CDP-diacylglycerol. Fifth, CDP-diacylglycerol--glycerol-3-phosphate 3-phosphatidyltransferase synthesizes phosphatidylglycerophosphate (PGP). Sixth, phosphatidylglycerophosphatase and protein-tyrosine phosphatase dephosphorylates PGP to form phosphatidylglycerol (PG). Last, cardiolipin synthase catalyzes the synthesis of cardiolipin by transferring a phosphatidyl group from a second CDP-diacylglycerol to PG. It requires a divalent metal cation cofactor.

References:
PMID 3027100, PMID 3755721, PMID 3015943, PMID 1721057, PMID 16682971, PMID 16141072